Cardiolipin Biosynthesis CL(i-12:0/i-20:0/a-21:0/i-14:0) (SMP0053726, PW054634)

Organism: Homo sapiens
Category: Disease

Summary
Cardiolipin (CL) is an important component of the inner mitochondrial membrane where it constitutes about 20% of the total lipid composition. It is essential for the optimal function of numerous enzymes that are involved in mitochondrial energy metabolism. (Wikipedia) Cardiolipin biosynthesis occurs mainly in the mitochondria, but there also exists an alternative synthesis route for CDP-diacylglycerol that takes place in the endoplasmic reticulum. This second route may supplement this pathway. All membrane-localized enzymes are coloured dark green in the image. First, dihydroxyacetone phosphate (or glycerone phosphate) from glycolysis is used by the cytosolic enzyme glycerol-3-phosphate dehydrogenase [NAD(+)] to synthesize sn-glycerol 3-phosphate. Second, the mitochondrial outer membrane enzyme glycerol-3-phosphate acyltransferase esterifies an acyl-group to the sn-1 position of sn-glycerol 3-phosphate to form 1-acyl-sn-glycerol 3-phosphate (lysophosphatidic acid or LPA). Third, the enzyme 1-acyl-sn-glycerol-3-phosphate acyltransferase converts LPA into phosphatidic acid (PA or 1,2-diacyl-sn-glycerol 3-phosphate) by esterifying an acyl-group to the sn-2 position of the glycerol backbone. PA is then transferred to the inner mitochondrial membrane to continue cardiolipin synthesis. Fourth, magnesium-dependent phosphatidate cytidylyltransferase catalyzes the conversion of PA into CDP-diacylglycerol. Fifth, CDP-diacylglycerol--glycerol-3-phosphate 3-phosphatidyltransferase synthesizes phosphatidylglycerophosphate (PGP). Sixth, phosphatidylglycerophosphatase and protein-tyrosine phosphatase dephosphorylates PGP to form phosphatidylglycerol (PG). Last, cardiolipin synthase catalyzes the synthesis of cardiolipin by transferring a phosphatidyl group from a second CDP-diacylglycerol to PG. It requires a divalent metal cation cofactor. Newly synthesized cardiolipins undergo remodeling, a process carried out by the enzyme tafazzin. A mutated tafazzin gene disrupts this post-synthetic remodeling and causes Barth syndrome (BTHS), an X-linked human disease (PMID: 16973164). BTHS patients seem to lack acyl specificity and consequently, many potential cardiolipin species can exist (PMID: 16226238).

Proteins
Phosphatidate cytidylyltransferase 2 (CDS2, O95674); Cardiolipin synthase (CRLS1, Q9UJA2); CDP-diacylglycerol--glycerol-3-phosphate 3-phosphatidyltransferase, mitochondrial (PGS1, Q32NB8); Glycerol-3-phosphate acyltransferase 1, mitochondrial (GPAM, Q9HCL2); Glycerol-3-phosphate dehydrogenase [NAD(+)], cytoplasmic (GPD1, P21695); Phosphatidylglycerophosphatase and protein-tyrosine phosphatase 1 (PTPMT1, Q8WUK0); 1-acyl-sn-glycerol-3-phosphate acyltransferase epsilon (AGPAT5, Q9NUQ2)

Metabolites
CDP-DG(a-21:0/i-14:0); CDP-DG(i-12:0/i-20:0); CL(i-12:0/i-20:0/a-21:0/i-14:0); Coenzyme A; Cytidine monophosphate; Cytidine triphosphate; Dihydroxyacetone phosphate; Glycerol 3-phosphate; Hydrogen Ion; Isododecanoyl-CoA; Isoeicosanoyl-CoA; LPA(i-12:0/0:0); NAD; NADH; PA(i-12:0/i-20:0); PG(i-12:0/i-20:0); PGP(i-12:0/i-20:0); Phosphate; Pyrophosphate; Water

Reactions
1. NADH + Dihydroxyacetone phosphate + Hydrogen Ion => NAD + Glycerol 3-phosphate; catalyst: Glycerol-3-phosphate dehydrogenase [NAD(+)], cytoplasmic (GPD1)
2. Isododecanoyl-CoA + Glycerol 3-phosphate => Coenzyme A + LPA(i-12:0/0:0); catalyst: Glycerol-3-phosphate acyltransferase 1, mitochondrial (GPAM)
3. LPA(i-12:0/0:0) + Isoeicosanoyl-CoA => Coenzyme A + PA(i-12:0/i-20:0); catalyst: 1-acyl-sn-glycerol-3-phosphate acyltransferase epsilon (AGPAT5)
4. Cytidine triphosphate + PA(i-12:0/i-20:0) => CDP-DG(i-12:0/i-20:0) + Pyrophosphate; catalyst: Phosphatidate cytidylyltransferase 2 (CDS2); EC 2.7.7.41
5. CDP-DG(i-12:0/i-20:0) + Glycerol 3-phosphate => Cytidine monophosphate + PGP(i-12:0/i-20:0); catalyst: CDP-diacylglycerol--glycerol-3-phosphate 3-phosphatidyltransferase, mitochondrial (PGS1); EC 2.7.8.5
6. Water + PGP(i-12:0/i-20:0) => Phosphate + PG(i-12:0/i-20:0); catalyst: Phosphatidylglycerophosphatase and protein-tyrosine phosphatase 1 (PTPMT1)
7. CDP-DG(a-21:0/i-14:0) + PG(i-12:0/i-20:0) => Cytidine monophosphate + CL(i-12:0/i-20:0/a-21:0/i-14:0); catalyst: Cardiolipin synthase (CRLS1)

Linked pathways
Glycolysis via Dihydroxyacetone phosphate

References
PMID 16678169, PMID 21173190, PMID 22409430, PMID 18238778, PMID 16460752, PMID 24549054, PMID 7772607, PMID 14702039, PMID 17974005